One subsystem of Lactobacillus nodensis DSM 19682 = JCM 14932 = NBRC 107160 (Tjmoutinho/Lactobacillus), a genome-scale metabolic model of Companilactobacillus nodensis DSM 19682 = JCM 14932 = NBRC 107160: 19 reactions and 25 genes.
The model file names no subsystems; reactions are grouped by the subsystem or pathway that their identifiers have in BiGG, VMH, KEGG or MetaCyc, so a group may be only a fragment of its pathway.

- Oxaloacetate + ITP <=> CO2 + Phosphoenolpyruvate + IDP in the cytosol. ITP:oxaloacetate carboxy-lyase (adding ITP; phosphoenolpyruvate-forming) (EC 4.1.1.32), encoded by 1423775_._4_._peg_._2524.
- ATP + Pyruvate <=> ADP + Phosphoenolpyruvate + H+ in the cytosol. ATP:pyruvate 2-O-phosphotransferase (EC 2.7.1.40), encoded by 1423775_._4_._peg_._2052.
- 2-Phospho-D-glycerate <=> H2O + Phosphoenolpyruvate in the cytosol. 2-phospho-D-glycerate hydro-lyase (phosphoenolpyruvate-forming) (EC 4.2.1.11), encoded by 1423775_._4_._peg_._1801.
- NAD + Phosphate + Glyceraldehyde3-phosphate <=> NADH + H+ + 1,3-Bisphospho-D-glycerate in the cytosol. D-Glyceraldehyde-3-phosphate:NAD+ oxidoreductase(phosphorylating) (EC 1.2.1.12, 1.2.1.59), encoded by 1423775_._4_._peg_._1798.
- ATP + 3-Phosphoglycerate <=> ADP + 1,3-Bisphospho-D-glycerate in the cytosol. ATP:3-phospho-D-glycerate 1-phosphotransferase (EC 2.7.2.3), encoded by 1423775_._4_._peg_._1799.
- H+ + 1,3-Bisphospho-D-glycerate <=> DPG in the cytosol. 3-phospho-D-glycerate 1,2-phosphomutase (EC 5.4.2.1, 5.4.2.4), encoded by 1423775_._4_._peg_._1764.
- Oxaloacetate + GTP => CO2 + GDP + Phosphoenolpyruvate in the cytosol. GTP:oxaloacetate carboxy-lyase (adding GTP;phosphoenolpyruvate-forming) (EC 4.1.1.32), encoded by 1423775_._4_._peg_._2524.
- NAD + L-Lactate <=> NADH + Pyruvate + H+ in the cytosol. (S)-Lactate:NAD+ oxidoreductase (EC 1.1.1.27), encoded by (1423775_._4_._peg_._1627 or 1423775_._4_._peg_._1851 or 1423775_._4_._peg_._359) or (1423775_._4_._peg_._1627 or 1423775_._4_._peg_._1851 or 1423775_._4_._peg_._359).
- Pyruvate + TPP + H+ => CO2 + 2-Hydroxyethyl-ThPP in the cytosol. pyruvate:thiamin diphosphate acetaldehydetransferase (decarboxylating) (EC 1.2.4.1, 2.2.1.6, 4.1.1.1), encoded by 1423775_._4_._peg_._1407 or (1423775_._4_._peg_._2143 and 1423775_._4_._peg_._2144).
- Lipoamide + 2-Hydroxyethyl-ThPP <=> TPP + S-Acetyldihydrolipoamide in the cytosol. 2-(alpha-Hydroxyethyl)thiamine diphosphate:lipoamide (EC 1.2.4.1), encoded by 1423775_._4_._peg_._2143 and 1423775_._4_._peg_._2144.
- Acetyl-CoA + Dihydrolipoamide <=> CoA + S-Acetyldihydrolipoamide in the cytosol. acetyl-CoA:enzyme N6-(dihydrolipoyl)lysine S-acetyltransferase (EC 2.3.1.12), encoded by 1423775_._4_._peg_._2142.
- Glyceraldehyde3-phosphate <=> Glycerone-phosphate in the cytosol. D-glyceraldehyde-3-phosphate aldose-ketose-isomerase (EC 5.3.1.1), encoded by 1423775_._4_._peg_._1800.
- 2-Phospho-D-glycerate <=> 3-Phosphoglycerate in the cytosol. 2-Phospho-D-glycerate 2,3-phosphomutase (EC 5.4.2.1, 5.4.2.11, 5.4.2.12), encoded by 1423775_._4_._peg_._1392 or 1423775_._4_._peg_._492.
- NAD + Ethanol <=> NADH + H+ + Acetaldehyde in the cytosol. Ethanol:NAD+ oxidoreductase (EC 1.1.1.1, 1.1.1.71), encoded by (1423775_._4_._peg_._1048 or 1423775_._4_._peg_._2046 or 1423775_._4_._peg_._2273 or 1423775_._4_._peg_._904 or 1423775_._4_._peg_._907) or (1423775_._4_._peg_._1048 or 1423775_._4_._peg_._2046 or 1423775_._4_._peg_._2273 or 1423775_._4_._peg_._904 or 1423775_._4_._peg_._907).
- Glucose-1-phosphate <=> D-glucose-6-phosphate in the cytosol. alpha-D-Glucose 1-phosphate 1,6-phosphomutase (EC 5.4.2.2, 5.4.2.5), encoded by 1423775_._4_._peg_._1896.
- D-glucose-6-phosphate <=> beta-D-Glucose 6-phosphate in the cytosol. alpha-D-Glucose 6-phosphate ketol-isomerase (EC 5.1.3.15, 5.3.1.9), encoded by 1423775_._4_._peg_._2511.
- beta-D-Glucose 6-phosphate <=> D-fructose-6-phosphate in the cytosol. beta-D-Glucose 6-phosphate ketol-isomerase (EC 5.3.1.9), encoded by 1423775_._4_._peg_._2511.
- ATP + beta-D-Glucose <=> ADP + H+ + beta-D-Glucose 6-phosphate in the cytosol. ATP:beta-D-glucose 6-phosphotransferase (EC 2.7.1.1, 2.7.1.2), encoded by 1423775_._4_._peg_._132.
- D-Glucose <=> beta-D-Glucose in the cytosol. D-glucose 1-epimerase (EC 5.1.3.3), encoded by 1423775_._4_._peg_._1897.

Subsystem: Glycolysis / Gluconeogenesis